A KEGG organism pathway
Organism: Amycolatopsis sp. YIM 10 (Prokaryotes > Bacteria > Actinomycetota > Amycolatopsis) (part 4 of 12)
Genes are placed on KEGG's reference pathway by orthology. The organism may not use every step.

[Reaction sequence 42]
(3) 6-Phospho-D-gluconate <=> 2-Dehydro-3-deoxy-6-phospho-D-gluconate. 6-Phospho-D-gluconate <=> 2-Dehydro-3-deoxy-6-phospho-D-gluconate + H2O (R02036, EC 4.2.1.12). Catalysed by phosphogluconate dehydratase: edd (YIM_13110).
(4) 2-Dehydro-3-deoxy-6-phospho-D-gluconate <=> D-Glyceraldehyde 3-phosphate + Pyruvate (R05605, EC 4.1.2.14). Catalysed by 2-dehydro-3-deoxyphosphogluconate aldolase / (4S)-4-hydroxy-2-oxoglutarate aldolase: eda (YIM_13105).

[Reaction sequence 43]
(1) Sulfate <=> Adenylyl sulfate. ATP + Sulfate <=> Diphosphate + Adenylyl sulfate (R00529, EC 2.7.7.4). Catalysed by bifunctional enzyme CysN/CysC: cysNC1 (YIM_29515), cysNC3 (YIM_40615); sulfate adenylyltransferase subunit 1: cysNC2 (YIM_38355); sulfate adenylyltransferase subunit 2: cysD1 (YIM_29510), cysD2 (YIM_36860), cysD3 (YIM_38350), cysD4 (YIM_40610).
(2) Adenylyl sulfate <=> 3'-Phosphoadenylyl sulfate. ATP + Adenylyl sulfate <=> ADP + 3'-Phosphoadenylyl sulfate (R00509, EC 2.7.1.25). Catalysed by bifunctional enzyme CysN/CysC: cysNC1, cysNC3.
(3) 3'-Phosphoadenylyl sulfate <=> Sulfite. Thioredoxin + 3'-Phosphoadenylyl sulfate <=> Thioredoxin disulfide + Sulfite + Adenosine 3',5'-bisphosphate (R02021, EC 1.8.4.8). Catalysed by phosphoadenosine phosphosulfate reductase: cysH (YIM_38345).
(4) Sulfite <=> Hydrogen sulfide. Hydrogen sulfide + 6 Oxidized ferredoxin + 3 H2O <=> Sulfite + 6 Reduced ferredoxin + 6 H+ (R00859, EC 1.8.7.1). Catalysed by sulfite reductase (ferredoxin): sir (YIM_38340).

[Reaction sequence 44]
(1) Glycine + Lipoylprotein <=> [Protein]-S8-aminomethyldihydrolipoyllysine + CO2 (R03425, EC 1.4.4.2). Catalysed by glycine cleavage system P protein (glycine dehydrogenase): gcvP (YIM_10590).
(2) [Protein]-S8-aminomethyldihydrolipoyllysine + Tetrahydrofolate <=> Dihydrolipoylprotein + 5,10-Methylenetetrahydrofolate + Ammonia (R04125, EC 2.1.2.10). Catalysed by glycine cleavage system T protein (aminomethyltransferase): gcvT1 (YIM_10595).
(3) Dihydrolipoylprotein <=> Lipoylprotein. Dihydrolipoylprotein + NAD+ <=> Lipoylprotein + NADH + H+ (R03815, EC 1.8.1.4). Catalysed by dihydrolipoyl dehydrogenase: lpdC, pdhD.
(4) From the substrate of step 2: Glycine + Tetrahydrofolate <=> Ammonia + 5,10-Methylenetetrahydrofolate. Glycine + Tetrahydrofolate + NAD+ <=> 5,10-Methylenetetrahydrofolate + Ammonia + CO2 + NADH + H+ (R01221, EC 1.4.1.27). Catalysed by glycine cleavage system P protein (glycine dehydrogenase): gcvP; dihydrolipoyl dehydrogenase: lpdC, pdhD; glycine cleavage system T protein (aminomethyltransferase): gcvT1; glycine cleavage system H protein: gcvH1 (YIM_10600), gcvH2 (YIM_27770).

[Reaction sequence 45]
(1) D-Galactose <=> alpha-D-Galactose (R10619, EC 5.1.3.3). Catalysed by aldose 1-epimerase: galM1 (YIM_03905), galM2 (YIM_26525).
(2) alpha-D-Galactose <=> alpha-D-Galactose 1-phosphate. ATP + alpha-D-Galactose <=> ADP + alpha-D-Galactose 1-phosphate (R01092, EC 2.7.1.6). Catalysed by galactokinase: galK (YIM_13770).
(3) alpha-D-Galactose 1-phosphate + UDP-glucose <=> UDP-alpha-D-galactose + D-Glucose 1-phosphate. UDP-glucose + alpha-D-Galactose 1-phosphate <=> D-Glucose 1-phosphate + UDP-alpha-D-galactose (R00955, EC 2.7.7.12). Catalysed by UDPglucose--hexose-1-phosphate uridylyltransferase: galT (YIM_04360).
(4) UDP-alpha-D-galactose <=> UDP-glucose. UDP-glucose <=> UDP-alpha-D-galactose (R00291, EC 5.1.3.2). Catalysed by UDP-glucose 4-epimerase: YIM_01065, galE1 (YIM_13765), YIM_44855, YIM_45375.

[Reaction sequence 46]
(1) Catechol <=> cis,cis-Muconate. Catechol + Oxygen <=> cis,cis-Muconate (R00817, EC 1.13.11.1). Catalysed by catechol 1,2-dioxygenase: clcA (YIM_15280).
(2) cis,cis-Muconate <=> (S)-5-Oxo-2,5-dihydrofuran-2-acetate (R06989, EC 5.5.1.1). Catalysed by muconate cycloisomerase: tfdD (YIM_10755), catB1 (YIM_15285).
(3) (S)-5-Oxo-2,5-dihydrofuran-2-acetate <=> 2-Oxo-2,3-dihydrofuran-5-acetate (R06990, EC 5.3.3.4). Catalysed by muconolactone D-isomerase: catC (YIM_15290).
(4) 2-Oxo-2,3-dihydrofuran-5-acetate <=> 3-Oxoadipate. 2-Oxo-2,3-dihydrofuran-5-acetate + H2O <=> 3-Oxoadipate (R02991, EC 3.1.1.24). Catalysed by 3-oxoadipate enol-lactonase: catD3 (YIM_10395), catD7 (YIM_28625), catD8 (YIM_32625).

[Reaction sequence 47]
(1) 3-Methyl-2-oxobutanoic acid + Acetyl-CoA <=> alpha-Isopropylmalate. alpha-Isopropylmalate + CoA <=> Acetyl-CoA + 3-Methyl-2-oxobutanoic acid + H2O (R01213, EC 2.3.3.13). Catalysed by 2-isopropylmalate synthase: leuA1 (YIM_02030), leuA2 (YIM_09705).
(2) alpha-Isopropylmalate => (2R,3S)-3-Isopropylmalate. alpha-Isopropylmalate <=> 2-Isopropylmaleate + H2O (R03968, EC 4.2.1.33). Catalysed by 3-isopropylmalate/(R)-2-methylmalate dehydratase large subunit: leuC1 (YIM_10150), leuC2 (YIM_15765); 3-isopropylmalate/(R)-2-methylmalate dehydratase small subunit: leuD1 (YIM_10155), leuD2 (YIM_15760). Then: (2R,3S)-3-Isopropylmalate <=> 2-Isopropylmaleate + H2O (R04001, EC 4.2.1.33). Catalysed by 3-isopropylmalate/(R)-2-methylmalate dehydratase large subunit: leuC1, leuC2; 3-isopropylmalate/(R)-2-methylmalate dehydratase small subunit: leuD1, leuD2.
(3) (2R,3S)-3-Isopropylmalate <=> 4-Methyl-2-oxopentanoate. (2R,3S)-3-Isopropylmalate + NAD+ <=> (2S)-2-Isopropyl-3-oxosuccinate + NADH + H+ (R04426, EC 1.1.1.85). Catalysed by 3-isopropylmalate dehydrogenase: leuB (YIM_09700). Then: 4-Methyl-2-oxopentanoate + CO2 <=> (2S)-2-Isopropyl-3-oxosuccinate (R01652). Non-enzymatic.

[Reaction sequence 48 (genes listed for only part of it)]
(1) Acetyl-CoA <=> Malonyl-CoA. ATP + Acetyl-CoA + HCO3- <=> ADP + Orthophosphate + Malonyl-CoA (R00742, EC 6.4.1.2). Catalysed by acetyl-CoA carboxylase, biotin carboxylase subunit: accC1 (YIM_26835); acetyl-CoA carboxylase biotin carboxyl carrier protein: YIM_05635, accB (YIM_26840); acetyl-CoA/propionyl-CoA/long-chain acyl-CoA carboxylase, biotin carboxylase, biotin carboxyl carrier protein: accC2 (YIM_42995); acetyl-CoA/propionyl-CoA carboxylase carboxyl transferase subunit: accD2 (YIM_18740), accD4 (YIM_40295).
(2) Malonyl-CoA <=> Malonyl-[acyl-carrier protein]. Malonyl-CoA + Acyl-carrier protein <=> CoA + Malonyl-[acyl-carrier protein] (R01626, EC 2.3.1.39). Catalysed by [acyl-carrier-protein] S-malonyltransferase: fabD2 (YIM_11985).
(3) From the substrate of step 1: Acetyl-CoA <=> Acetyl-[acyl-carrier protein]. Reaction R01624. No gene is listed for this step.
(4) Acetyl-[acyl-carrier protein] + Malonyl-[acyl-carrier protein] <=> Acetoacetyl-[acp]. Reaction R04355 (kasA, fabF1, fabF2, fabF4, fabF5, fabF6, fabF7, fabF8, fabF9, fabF10, ppsA5), as in step 1 of reaction sequence 1.
Alternative to steps 3-4: Acetyl-CoA + Malonyl-[acyl-carrier protein] <=> Acetoacetyl-[acp]. Acetyl-CoA + Malonyl-[acyl-carrier protein] <=> Acetoacetyl-[acp] + CoA + CO2 (R10707, EC 2.3.1.180). Catalysed by 3-oxoacyl-[acyl-carrier-protein] synthase III: fabH1 (YIM_01425), fabH3 (YIM_40420).

[Reaction sequence 49]
(1) D-Glucose 1-phosphate <=> dTDP-glucose. dTTP + D-Glucose 1-phosphate <=> Diphosphate + dTDP-glucose (R02328, EC 2.7.7.24). Catalysed by glucose-1-phosphate thymidylyltransferase: rmlA1 (YIM_11655), rmlA2 (YIM_22730), rmlA3 (YIM_44825).
(2) dTDP-glucose <=> dTDP-4-oxo-6-deoxy-D-glucose. dTDP-glucose <=> dTDP-4-oxo-6-deoxy-D-glucose + H2O (R06513, EC 4.2.1.46). Catalysed by dTDP-glucose 4,6-dehydratase: rfbB (YIM_33480), strE (YIM_42635).
(3) dTDP-4-oxo-6-deoxy-D-glucose <=> dTDP-4-dehydro-beta-L-rhamnose (R06514, EC 5.1.3.13). Catalysed by dTDP-4-dehydrorhamnose 3,5-epimerase: rmlC2 (YIM_21550).
(4) dTDP-4-dehydro-beta-L-rhamnose <=> dTDP-L-rhamnose. dTDP-L-rhamnose + NADP+ <=> dTDP-4-dehydro-beta-L-rhamnose + NADPH + H+ (R02777, EC 1.1.1.133). Catalysed by dTDP-4-dehydrorhamnose reductase: strL (YIM_42630).

[Reaction sequence 50]
(1) Octanoyl-[acp] <=> [Lipoyl-carrier protein E2]-N6-octanoyl-L-lysine. Octanoyl-[acp] + Lipoyl-carrier protein E2 <=> [Lipoyl-carrier protein E2]-N6-octanoyl-L-lysine + Acyl-carrier protein (R12427, EC 2.3.1.181). Catalysed by lipoyl(octanoyl) transferase: lipB (YIM_12190).
(2) [Lipoyl-carrier protein E2]-N6-octanoyl-L-lysine <=> Enzyme N6-(dihydrolipoyl)lysine. [Lipoyl-carrier protein E2]-N6-octanoyl-L-lysine + [Fe-S] cluster scaffold protein carrying a [4Fe-4S]2+ cluster + 2 S-Adenosyl-L-methionine + 2 Reduced [2Fe-2S] ferredoxin + 8 H+ <=> Enzyme N6-(dihydrolipoyl)lysine + [Fe-S] cluster scaffold protein + 2 Hydrogen sulfide + 4 Fe2+ + 2 L-Methionine + 2 5'-Deoxyadenosine + 2 Oxidized [2Fe-2S] ferredoxin (R12423, EC 2.8.1.8). Catalysed by lipoyl synthase: lipA1 (YIM_10610), lipA2 (YIM_12165).
(3) From the substrate of step 1: Octanoyl-[acp] <=> [Glycine cleavage system H]-N6-octanoyl-L-lysine. Octanoyl-[acp] + Glycine cleavage system H <=> [Glycine cleavage system H]-N6-octanoyl-L-lysine + Acyl-carrier protein (R12428, EC 2.3.1.181). Catalysed by lipoyl(octanoyl) transferase: lipB.
(4) [Glycine cleavage system H]-N6-octanoyl-L-lysine <=> Dihydrolipoylprotein. [Glycine cleavage system H]-N6-octanoyl-L-lysine + [Fe-S] cluster scaffold protein carrying a [4Fe-4S]2+ cluster + 2 S-Adenosyl-L-methionine + 2 Reduced [2Fe-2S] ferredoxin + 8 H+ <=> Dihydrolipoylprotein + [Fe-S] cluster scaffold protein + 2 Hydrogen sulfide + 4 Fe2+ + 2 L-Methionine + 2 5'-Deoxyadenosine + 2 Oxidized [2Fe-2S] ferredoxin (R12424, EC 2.8.1.8). Catalysed by lipoyl synthase: lipA1, lipA2.

[Reaction sequence 51]
(1) L-Ornithine <=> L-Glutamate 5-semialdehyde. L-Ornithine + 2-Oxoglutarate <=> L-Glutamate 5-semialdehyde + L-Glutamate (R00667, EC 2.6.1.13). Catalysed by ornithine--oxo-acid transaminase: rocD2 (YIM_30805).
(2) L-Glutamate 5-semialdehyde <=> (S)-1-Pyrroline-5-carboxylate. L-Glutamate 5-semialdehyde <=> (S)-1-Pyrroline-5-carboxylate + H2O (R03314). Non-enzymatic.
(3) (S)-1-Pyrroline-5-carboxylate <=> L-Proline. L-Proline + NAD+ <=> (S)-1-Pyrroline-5-carboxylate + NADH + H+ (R01248, EC 1.5.1.2). Catalysed by pyrroline-5-carboxylate reductase: YIM_33965, proC (YIM_45390). Alternatively: L-Proline + NADP+ <=> (S)-1-Pyrroline-5-carboxylate + NADPH + H+ (R01251, EC 1.5.1.2). Catalysed by pyrroline-5-carboxylate reductase: YIM_33965, proC.
(4) L-Proline <=> (S)-1-Pyrroline-5-carboxylate. L-Proline + Quinone <=> (S)-1-Pyrroline-5-carboxylate + Hydroquinone (R01253, EC 1.5.5.2). Catalysed by proline dehydrogenase: fadM1 (YIM_24240), fadM3 (YIM_45400).

[Reaction sequence 52]
(1) GMP <=> Guanosine. GMP + H2O <=> Guanosine + Orthophosphate (R01227, EC 3.1.3.5). Catalysed by 5'-nucleotidase: yhcR; 5'-nucleotidase: nagD; 5'/3'-nucleotidase: surE.
(2) Guanosine <=> Guanine. Guanosine + Orthophosphate <=> Guanine + alpha-D-Ribose 1-phosphate (R02147, EC 2.4.2.1). Catalysed by purine-nucleoside phosphorylase: punA; purine-nucleoside/S-methyl-5'-thioadenosine phosphorylase / adenosine deaminase: yfiH.
(3) Guanine <=> Xanthine. Guanine + H2O <=> Xanthine + Ammonia (R01676, EC 3.5.4.3). Catalysed by guanine deaminase: guaD1 (YIM_19265).
(4) Xanthine <=> Urate. Reaction R02103 (xdhA1, xdhA2, xdhA3, xdhA4, xdhA5, xdhA6, xdhA7, hcrB1, hcrB2, hcrB3, hcrB4, hcrB5, hcrB6, hcrB7, cdhC1, cutS3, cutS4, cutS5, cutS6, cutS7), as in step 7 of reaction sequence 26.

[Reaction sequence 53]
(1) 3-Phospho-D-glycerate <=> 3-Phosphonooxypyruvate. 3-Phospho-D-glycerate + NAD+ <=> 3-Phosphonooxypyruvate + NADH + H+ (R01513, EC 1.1.1.95). Catalysed by D-3-phosphoglycerate dehydrogenase / 2-oxoglutarate reductase: serA1 (YIM_09690), yoaD (YIM_41185).
(2) 3-Phosphonooxypyruvate <=> O-Phospho-L-serine. O-Phospho-L-serine + 2-Oxoglutarate <=> 3-Phosphonooxypyruvate + L-Glutamate (R04173, EC 2.6.1.52). Catalysed by phosphoserine aminotransferase: serC (YIM_03790).
(3) O-Phospho-L-serine <=> L-Serine. O-Phospho-L-serine + H2O <=> L-Serine + Orthophosphate (R00582, EC 3.1.3.3). Catalysed by phosphoserine phosphatase: serB1 (YIM_41745).

[Reaction sequence 54]
(1) Dimethylallyl diphosphate + Isopentenyl diphosphate <=> Geranyl diphosphate. Dimethylallyl diphosphate + Isopentenyl diphosphate <=> Diphosphate + Geranyl diphosphate (R01658, EC 2.5.1.1). Catalysed by geranylgeranyl diphosphate synthase, type I: YIM_12985, YIM_28150.
(2) Geranyl diphosphate + Isopentenyl diphosphate <=> trans,trans-Farnesyl diphosphate. Geranyl diphosphate + Isopentenyl diphosphate <=> Diphosphate + trans,trans-Farnesyl diphosphate (R02003, EC 2.5.1.10). Catalysed by geranylgeranyl diphosphate synthase, type I: YIM_12985, YIM_28150.
(3) trans,trans-Farnesyl diphosphate + Isopentenyl diphosphate <=> Geranylgeranyl diphosphate. trans,trans-Farnesyl diphosphate + Isopentenyl diphosphate <=> Diphosphate + Geranylgeranyl diphosphate (R02061, EC 2.5.1.29). Catalysed by geranylgeranyl diphosphate synthase, type I: YIM_12985, YIM_28150.

[Reaction sequence 55]
(1) L-Arginine <=> L-Ornithine. L-Arginine + H2O <=> L-Ornithine + Urea (R00551, EC 3.5.3.1). Catalysed by arginase: rocF1 (YIM_09150), arg (YIM_37940), rocF2 (YIM_39780). Alternatively: Reaction R13308 (YIM_37965, YIM_44970), as in step 6 of reaction sequence 27.
(2) L-Ornithine <=> Putrescine. L-Ornithine <=> Putrescine + CO2 (R00670, EC 4.1.1.17). Catalysed by ornithine decarboxylase: ldc1 (YIM_14305), ldc2 (YIM_37960).

[Reaction sequence 56]
(1) L-Glutamate <=> L-Glutamyl 5-phosphate. ATP + L-Glutamate <=> ADP + L-Glutamyl 5-phosphate (R00239, EC 2.7.2.11). Catalysed by glutamate 5-kinase: proB (YIM_38585).
(2) L-Glutamyl 5-phosphate <=> L-Glutamate 5-semialdehyde. L-Glutamate 5-semialdehyde + Orthophosphate + NADP+ <=> L-Glutamyl 5-phosphate + NADPH + H+ (R03313, EC 1.2.1.41). Catalysed by glutamate-5-semialdehyde dehydrogenase: proA1 (YIM_08980).
(3) L-Glutamate 5-semialdehyde <=> (S)-1-Pyrroline-5-carboxylate. L-Glutamate 5-semialdehyde <=> (S)-1-Pyrroline-5-carboxylate + H2O (R03314). Non-enzymatic.
(4) (S)-1-Pyrroline-5-carboxylate <=> L-Proline. Reaction R01251 (YIM_33965, proC), as in step 3 of reaction sequence 51.

[Reaction sequence 57]
(1) Propanoyl-CoA <=> (S)-Methylmalonyl-CoA. ATP + Propanoyl-CoA + HCO3- <=> ADP + Orthophosphate + (S)-Methylmalonyl-CoA (R01859, EC 6.4.1.3). Catalysed by propionyl-CoA carboxylase beta subunit: accD6 (YIM_42695); acetyl-CoA/propionyl-CoA/long-chain acyl-CoA carboxylase, biotin carboxylase, biotin carboxyl carrier protein: accC2; acetyl-CoA/propionyl-CoA carboxylase carboxyl transferase subunit: accD2, accD4; propionyl-CoA/long-chain acyl-CoA carboxylase carboxyl transferase subunit: accD7 (YIM_42900); acyl-CoA carboxylase epsilon subunit: YIM_40755, YIM_42905.
(2) (S)-Methylmalonyl-CoA <=> (R)-Methylmalonyl-CoA. (R)-Methylmalonyl-CoA <=> (S)-Methylmalonyl-CoA (R02765, EC 5.1.99.1). Catalysed by methylmalonyl-CoA/ethylmalonyl-CoA epimerase: YIM_09035.
(3) (R)-Methylmalonyl-CoA <=> Succinyl-CoA (R00833, EC 5.4.99.2). Catalysed by methylmalonyl-CoA mutase: mutB (YIM_43075), mutA (YIM_43080).

[Reaction sequence 58]
(1) Nitrate <=> Nitrite. Nitrite + Acceptor + H2O <=> Nitrate + Reduced acceptor (R00798, EC 1.7.99.-). Catalysed by assimilatory nitrate reductase electron transfer subunit: nasD2 (YIM_42175); nitrate reductase / nitrite oxidoreductase, alpha subunit: narG (YIM_22320); nitrate reductase / nitrite oxidoreductase, beta subunit: narY (YIM_22325); assimilatory nitrate reductase catalytic subunit: nasC2 (YIM_42180); nitrate reductase gamma subunit: narX3 (YIM_22335). Alternatively: Nitrate + Hydroquinone <=> Nitrite + Quinone + H2O (R09497, EC 1.7.5.1). Catalysed by nitrate reductase / nitrite oxidoreductase, alpha subunit: narG; nitrate reductase / nitrite oxidoreductase, beta subunit: narY; nitrate reductase gamma subunit: narX3.
(2) Nitrite <=> Ammonia. Ammonia + 3 NAD+ + 2 H2O <=> Nitrite + 3 NADH + 3 H+ (R00787, EC 1.7.1.15). Catalysed by nitrite reductase (NADH) large subunit: nasD1 (YIM_42165); nitrite reductase (NADH) small subunit: nirD (YIM_42160).

[Reaction sequence 59]
(1) Pyruvate + Thiamin diphosphate => 2-(alpha-Hydroxyethyl)thiamine diphosphate. Pyruvate + Thiamin diphosphate <=> 2-(alpha-Hydroxyethyl)thiamine diphosphate + CO2 (R00014, EC 1.2.4.1, 2.2.1.6). Catalysed by pyruvate dehydrogenase E1 component: aceE1 (YIM_12030), aceE2 (YIM_16260); acetolactate synthase I/II/III large subunit: ilvX, aruI2, ilvB1, mdlC1, mdlC2, ilvG2, ilvB2, ydaP2; acetolactate synthase I/III small subunit: ilvH.
(2) 2-(alpha-Hydroxyethyl)thiamine diphosphate + Enzyme N6-(lipoyl)lysine <=> [Dihydrolipoyllysine-residue acetyltransferase] S-acetyldihydrolipoyllysine + Thiamin diphosphate (R03270, EC 1.2.4.1). Catalysed by pyruvate dehydrogenase E1 component: aceE1, aceE2.
(3) [Dihydrolipoyllysine-residue acetyltransferase] S-acetyldihydrolipoyllysine => Acetyl-CoA + Enzyme N6-(dihydrolipoyl)lysine. Acetyl-CoA + Enzyme N6-(dihydrolipoyl)lysine <=> CoA + [Dihydrolipoyllysine-residue acetyltransferase] S-acetyldihydrolipoyllysine (R02569, EC 2.3.1.12). Catalysed by pyruvate dehydrogenase E2 component (dihydrolipoyllysine-residue acetyltransferase): dlaT (YIM_12215), pdhC1 (YIM_33085), acoC1 (YIM_35285).
Alternative to steps 1-3: Pyruvate <=> Acetyl-CoA. Pyruvate + CoA + NAD+ <=> Acetyl-CoA + CO2 + NADH + H+ (R00209, EC 1.2.1.104). Catalysed by pyruvate dehydrogenase E1 component: aceE1, aceE2; dihydrolipoyl dehydrogenase: lpdC, pdhD; pyruvate dehydrogenase E2 component (dihydrolipoyllysine-residue acetyltransferase): dlaT, pdhC1, acoC1. Alternatively: 2 Reduced ferredoxin + Acetyl-CoA + CO2 + 2 H+ <=> 2 Oxidized ferredoxin + Pyruvate + CoA (R01196, EC 1.2.7.11). Catalysed by 2-oxoglutarate/2-oxoacid ferredoxin oxidoreductase subunit alpha: korA1, korA2; 2-oxoglutarate/2-oxoacid ferredoxin oxidoreductase subunit beta: korB1, korB2.
(4) Enzyme N6-(dihydrolipoyl)lysine <=> Enzyme N6-(lipoyl)lysine. Reaction R07618 (lpdC, pdhD), as in step 6 of reaction sequence 3.

[Reaction sequence 60]
(1) Phosphatidylethanolamine <=> Phosphatidyl-N-methylethanolamine. S-Adenosyl-L-methionine + Phosphatidylethanolamine <=> S-Adenosyl-L-homocysteine + Phosphatidyl-N-methylethanolamine (R02056, EC 2.1.1.17). Catalysed by phosphatidylethanolamine/phosphatidyl-N-methylethanolamine N-methyltransferase: YIM_28285.
(2) Phosphatidyl-N-methylethanolamine <=> Phosphatidyl-N-dimethylethanolamine. S-Adenosyl-L-methionine + Phosphatidyl-N-methylethanolamine <=> S-Adenosyl-L-homocysteine + Phosphatidyl-N-dimethylethanolamine (R03424, EC 2.1.1.71). Catalysed by phosphatidylethanolamine/phosphatidyl-N-methylethanolamine N-methyltransferase: YIM_28285.
(3) Phosphatidyl-N-dimethylethanolamine <=> Phosphatidylcholine. S-Adenosyl-L-methionine + Phosphatidyl-N-dimethylethanolamine <=> S-Adenosyl-L-homocysteine + Phosphatidylcholine (R01320, EC 2.1.1.71). Catalysed by phosphatidylethanolamine/phosphatidyl-N-methylethanolamine N-methyltransferase: YIM_28285.

[Reaction sequence 61]
(1) Phosphatidate <=> CDP-diacylglycerol. CTP + Phosphatidate <=> Diphosphate + CDP-diacylglycerol (R01799, EC 2.7.7.41). Catalysed by phosphatidate cytidylyltransferase: cdsA (YIM_11425).
(2) CDP-diacylglycerol <=> Phosphatidylserine. CDP-diacylglycerol + L-Serine <=> CMP + Phosphatidylserine (R01800, EC 2.7.8.8). Catalysed by CDP-diacylglycerol---serine O-phosphatidyltransferase: YIM_03370.
(3) Phosphatidylserine <=> Phosphatidylethanolamine. Phosphatidylserine <=> Phosphatidylethanolamine + CO2 (R02055, EC 4.1.1.65). Catalysed by phosphatidylserine decarboxylase: YIM_03375.

[Reaction sequence 62 (genes listed for only part of it)]
(1) D-Glucose 1-phosphate <=> UDP-glucose. UTP + D-Glucose 1-phosphate <=> Diphosphate + UDP-glucose (R00289, EC 2.7.7.9). Catalysed by UTP--glucose-1-phosphate uridylyltransferase: gtaB (YIM_04445).
(2) UDP-glucose <=> Amylose. UDP-glucose + Amylose <=> UDP + Amylose (R00292, EC 2.4.1.11). Catalysed by glycogen synthase: YIM_09435.
(3) From the substrate of step 1: D-Glucose 1-phosphate <=> ADP-glucose. Reaction R00948. No gene is listed for this step.
(4) ADP-glucose <=> Amylose. Reaction R02421. No gene is listed for this step.
(5) Amylose <=> Starch (R02110, EC 2.4.1.18). Catalysed by 1,4-alpha-glucan branching enzyme: YIM_09475.

[Reaction sequence 63]
(1) L-Serine <=> O-Acetyl-L-serine. L-Serine + Acetyl-CoA <=> O-Acetyl-L-serine + CoA (R00586, EC 2.3.1.30). Catalysed by serine O-acetyltransferase: cysE (YIM_41075).
(2) O-Acetyl-L-serine + Hydrogen sulfide <=> L-Cysteine. O-Acetyl-L-serine + Hydrogen sulfide <=> L-Cysteine + Acetate (R00897, EC 2.5.1.47). Catalysed by cysteine synthase: cysM1 (YIM_12855), cysK1 (YIM_40905), sbnA6 (YIM_45195).

[Reaction sequence 64]
(1) Uroporphyrinogen III <=> Precorrin 2. Reaction R03194 (cysG1, cysG2), as in step 6 of reaction sequence 17.
(2) Precorrin 2 <=> Precorrin 3A. S-Adenosyl-L-methionine + Precorrin 2 <=> S-Adenosyl-L-homocysteine + Precorrin 3A + H+ (R03948, EC 2.1.1.130). Catalysed by precorrin-2 C20-methyltransferase / precorrin-3B C17-methyltransferase: cobI (YIM_35540).
(3) Precorrin 3A <=> Precorrin 3B. Precorrin 3A + Oxygen + NADH + H+ <=> Precorrin 3B + NAD+ + H2O (R05217, EC 1.14.13.83). Catalysed by precorrin-3B synthase: YIM_35550.
(4) Precorrin 3B <=> Precorrin 4. S-Adenosyl-L-methionine + Precorrin 3B <=> S-Adenosyl-L-homocysteine + Precorrin 4 (R05180, EC 2.1.1.131). Catalysed by precorrin-2 C20-methyltransferase / precorrin-3B C17-methyltransferase: cobI.
(5) Precorrin 4 <=> Precorrin 5. S-Adenosyl-L-methionine + Precorrin 4 <=> S-Adenosyl-L-homocysteine + Precorrin 5 (R05181, EC 2.1.1.133). Catalysed by precorrin-4/cobalt-precorrin-4 C11-methyltransferase: cobM (YIM_35520).
(6) Precorrin 5 <=> Precorrin 6X. Precorrin 6X + Acetate + S-Adenosyl-L-homocysteine <=> Precorrin 5 + S-Adenosyl-L-methionine + H2O (R05219, EC 2.1.1.152). Catalysed by precorrin-6A synthase: sumT (YIM_40460).
(7) Precorrin 6X <=> Precorrin 6Y. Precorrin 6Y + NADP+ <=> Precorrin 6X + NADPH + H+ (R05150, EC 1.3.1.54). Catalysed by precorrin-6A/cobalt-precorrin-6A reductase: cobK (YIM_35530).
(8) Precorrin 6Y <=> Precorrin 8X. 2 S-Adenosyl-L-methionine + Precorrin 6Y <=> 2 S-Adenosyl-L-homocysteine + Precorrin 8X + CO2 (R05149, EC 2.1.1.132). Catalysed by precorrin-6B C5,15-methyltransferase / cobalt-precorrin-6B C5,C15-methyltransferase: cobL (YIM_35515).
(9) Precorrin 8X <=> Hydrogenobyrinate (R05177, EC 5.4.99.61). Catalysed by precorrin-8X/cobalt-precorrin-8 methylmutase: cobH (YIM_35545).
(10) Hydrogenobyrinate <=> Hydrogenobyrinate a,c diamide. Hydrogenobyrinate + 2 L-Glutamine + 2 ATP + 2 H2O <=> Hydrogenobyrinate a,c diamide + 2 Orthophosphate + 2 L-Glutamate + 2 ADP (R05224, EC 6.3.5.9). Catalysed by cobyrinic acid a,c-diamide synthase: cobB3 (YIM_35500).
(11) Hydrogenobyrinate a,c diamide <=> Cob(II)yrinate a,c diamide. Hydrogenobyrinate a,c diamide + Cobalt ion + ATP + H2O <=> Cob(II)yrinate a,c diamide + Orthophosphate + ADP + H+ (R05227, EC 6.6.1.2). Catalysed by cobaltochelatase CobN: cobN (YIM_35575).

[Reaction sequence 65 (genes listed for only part of it)]
(1) Oxaloacetate + Acetyl-CoA <=> Citrate. Reaction R00351 (citA, gltA2), as in step 1 of reaction sequence 3.
(2) Citrate <=> cis-Aconitate. Reaction R01325 (dmdA, acnA), as in step 2 of reaction sequence 3.
(3) cis-Aconitate <=> Isocitrate. Reaction R01900 (dmdA, acnA), as in step 2 of reaction sequence 3.
(4) Isocitrate <=> Oxalosuccinate. Reaction R01899 (icd), as in step 3 of reaction sequence 3.
(5) Oxalosuccinate <=> 2-Oxoglutarate. Reaction R00268 (icd), as in step 3 of reaction sequence 3.
(6) 2-Oxoglutarate <=> L-Glutamate. L-Glutamate + NADP+ + H2O <=> 2-Oxoglutarate + Ammonia + NADPH + H+ (R00248, EC 1.4.1.13, 1.4.1.3). Catalysed by glutamate dehydrogenase (NAD(P)+): gdhA (YIM_27670); glutamate synthase (NADPH) large chain: gltB1 (YIM_12895), gltB3 (YIM_40160); glutamate synthase (NADPH) small chain: gltB2 (YIM_12900), gltB4 (YIM_40165).
(7) L-Glutamate <=> L-threo-3-Methylaspartate. L-threo-3-Methylaspartate <=> L-Glutamate (R00262, EC 5.4.99.1). Catalysed by methylaspartate mutase sigma subunit: YIM_11500; methylaspartate mutase epsilon subunit: mutE (YIM_11505).
(8) L-threo-3-Methylaspartate <=> Mesaconate. Reaction R03696. No gene is listed for this step.
(9) Mesaconate <=> 2-Methylfumaryl-CoA. Reaction R10904. No gene is listed for this step.
(10) 2-Methylfumaryl-CoA <=> L-erythro-3-Methylmalyl-CoA. Reaction R05076. No gene is listed for this step.
(11) L-erythro-3-Methylmalyl-CoA <=> Glyoxylate. Propanoyl-CoA + Glyoxylate <=> L-erythro-3-Methylmalyl-CoA (R00934, EC 4.1.3.24). Catalysed by malyl-CoA/(S)-citramalyl-CoA lyase: mcl2.
(12) Glyoxylate + Acetyl-CoA <=> L-Malyl-CoA. Reaction R00473 (mcl2), as in step 5 of reaction sequence 18.
(13) L-Malyl-CoA <=> (S)-Malate. Reaction R10612. No gene is listed for this step.
(14) (S)-Malate <=> Oxaloacetate. Reaction R00342 (mdh1), as in step 10 of reaction sequence 3.

[Reaction sequence 66 (genes listed for only part of it)]
(1) L-Aspartate <=> 4-Phospho-L-aspartate. Reaction R00480 (ask), as in step 1 of reaction sequence 10.
(2) 4-Phospho-L-aspartate <=> L-Aspartate 4-semialdehyde. Reaction R02291 (asd), as in step 2 of reaction sequence 10.
(3) L-Aspartate 4-semialdehyde <=> L-Homoserine. Reaction R01773 (hom), as in step 3 of reaction sequence 23. Alternatively: Reaction R01775 (hom), as in step 3 of reaction sequence 23.
(4) L-Homoserine <=> O-Succinyl-L-homoserine. Succinyl-CoA + L-Homoserine <=> CoA + O-Succinyl-L-homoserine (R01777, EC 2.3.1.46). Catalysed by homoserine O-acetyltransferase/O-succinyltransferase: metX (YIM_05820).
(5) O-Succinyl-L-homoserine <=> L-Cystathionine. O-Succinyl-L-homoserine + L-Cysteine <=> L-Cystathionine + Succinate (R03260, EC 2.5.1.48). Catalysed by cystathionine gamma-synthase: metC (YIM_00260), metB (YIM_05040).
(6) From the product of step 3: L-Homoserine <=> O-Phospho-L-homoserine. Reaction R01771 (thrB), as in step 4 of reaction sequence 23.
(7) O-Phospho-L-homoserine <=> L-Cystathionine. Reaction R13363. No gene is listed for this step.
(8) L-Cystathionine <=> L-Homocysteine. Reaction R01286. No gene is listed for this step.
(9) L-Homocysteine <=> L-Methionine. 5-Methyltetrahydrofolate + L-Homocysteine <=> Tetrahydrofolate + L-Methionine (R00946, EC 2.1.1.13). Catalysed by 5-methyltetrahydrofolate--homocysteine methyltransferase: metH1 (YIM_27390), metH2 (YIM_36155). Alternatively: 5-Methyltetrahydropteroyltri-L-glutamate + L-Homocysteine <=> Tetrahydropteroyltri-L-glutamate + L-Methionine (R04405, EC 2.1.1.14). Catalysed by 5-methyltetrahydropteroyltriglutamate--homocysteine methyltransferase: metE1 (YIM_18315).

[Reaction sequence 67 (genes listed for only part of it)]
(1) L-Glutamate <=> L-Glutamyl-tRNA(Glu). tRNA(Glu) + L-Glutamate + ATP <=> L-Glutamyl-tRNA(Glu) + Diphosphate + AMP (R05578, EC 6.1.1.17). Catalysed by glutamyl-tRNA synthetase: gltX (YIM_09720).
(2) L-Glutamyl-tRNA(Glu) <=> (S)-4-Amino-5-oxopentanoate. Reaction R04109 (hemA), as in step 1 of reaction sequence 15.
(3) (S)-4-Amino-5-oxopentanoate <=> 5-Aminolevulinate. Reaction R02272 (hemL1, hemL2), as in step 2 of reaction sequence 15.
(4) 5-Aminolevulinate <=> Porphobilinogen. Reaction R00036 (hemB), as in step 3 of reaction sequence 15.
(5) Porphobilinogen <=> Hydroxymethylbilane. Reaction R00084 (hemC), as in step 4 of reaction sequence 15.
(6) Hydroxymethylbilane <=> Uroporphyrinogen III. Reaction R03165 (YIM_42115, YIM_42155, cysG2), as in step 5 of reaction sequence 15.
(7) Uroporphyrinogen III <=> Coproporphyrinogen III. Reaction R03197 (hemE), as in step 6 of reaction sequence 15.
(8) Coproporphyrinogen III <=> Protoporphyrinogen IX. Reaction R03220 or R06895. No gene is listed for this step.
(9) Protoporphyrinogen IX <=> Protoporphyrin. Protoporphyrinogen IX + 3 Oxygen <=> Protoporphyrin + 3 Hydrogen peroxide (R03222, EC 1.3.3.4). Catalysed by protoporphyrinogen/coproporphyrinogen III oxidase: hemY, crtN.
(10) Protoporphyrin <=> Heme. Protoporphyrin + Fe2+ <=> Heme + 2 H+ (R00310, EC 4.98.1.1). Catalysed by protoporphyrin/coproporphyrin ferrochelatase: hemH.

[Reaction sequence 68]
(1) Phenylacetic acid <=> Phenylacetyl-CoA. ATP + Phenylacetic acid + CoA <=> AMP + Diphosphate + Phenylacetyl-CoA (R02539, EC 6.2.1.30). Catalysed by phenylacetate-CoA ligase: paaK (YIM_03020), YIM_21840.
(2) Phenylacetyl-CoA <=> 2-(1,2-Epoxy-1,2-dihydrophenyl)acetyl-CoA. Phenylacetyl-CoA + Oxygen + NADPH + H+ <=> 2-(1,2-Epoxy-1,2-dihydrophenyl)acetyl-CoA + H2O + NADP+ (R09838, EC 1.14.13.149). Catalysed by ring-1,2-phenylacetyl-CoA epoxidase subunit PaaA: paaA (YIM_03045); ring-1,2-phenylacetyl-CoA epoxidase subunit PaaB: paaB (YIM_03050); ring-1,2-phenylacetyl-CoA epoxidase subunit PaaC: paaC (YIM_03055); ring-1,2-phenylacetyl-CoA epoxidase subunit PaaD: paaD (YIM_03060); ring-1,2-phenylacetyl-CoA epoxidase subunit PaaE: paaE1 (YIM_03065).
(3) 2-(1,2-Epoxy-1,2-dihydrophenyl)acetyl-CoA <=> 2-Oxepin-2(3H)-ylideneacetyl-CoA (R09837, EC 5.3.3.18). Catalysed by 2-(1,2-epoxy-1,2-dihydrophenyl)acetyl-CoA isomerase: echA1 (YIM_04070), echA8 (YIM_36795), paaG4 (YIM_42435).
(4) 2-Oxepin-2(3H)-ylideneacetyl-CoA <=> 3-Oxo-5,6-dehydrosuberyl-CoA semialdehyde. 2-Oxepin-2(3H)-ylideneacetyl-CoA + H2O <=> 3-Oxo-5,6-dehydrosuberyl-CoA semialdehyde (R09836, EC 3.3.2.12). Catalysed by oxepin-CoA hydrolase / 3-oxo-5,6-dehydrosuberyl-CoA semialdehyde dehydrogenase: paaZ1 (YIM_03040).

The pathway described above: Metabolic pathways - Amycolatopsis sp. YIM 10
KEGG pathway amyy01100
